One subsystem of . (ModelSEED/MicrobiomeNotebooks), a genome-scale metabolic model of Thomasclavelia spiroformis DSM 1552: 96 reactions and 99 genes.
The model file names no subsystems; reactions are grouped by the subsystem or pathway that their identifiers have in BiGG, VMH, KEGG or MetaCyc, so a group may be only a fragment of its pathway.

1. L-methionine R-oxide transport via ABC system
   H2O [cytosol] + ATP [cytosol] + L-methionine R-oxide [extracellular] -> ADP [cytosol] + Phosphate [cytosol] + H+ [cytosol] + L-methionine R-oxide [cytosol]
   Genes: IKAFOJ_05590 and IKAFOJ_05585

2. Lead (Pb+2) ABC transporter
   H2O [cytosol] + ATP [cytosol] + Pb [cytosol] -> ADP [cytosol] + Phosphate [cytosol] + H+ [cytosol] + Pb [extracellular]
   Genes: IKAFOJ_01985 or IKAFOJ_01990 or IKAFOJ_02005 or IKAFOJ_06550

3. oligopeptide-transporting ATPase, EC 3.6.3.23, 3.A.1.5.-
   H2O [cytosol] + ATP [cytosol] + L-alanylglycine [extracellular] -> ADP [cytosol] + Phosphate [cytosol] + H+ [cytosol] + L-alanylglycine [cytosol]
   Genes: IKAFOJ_03665

4. Dipeptide transport via ABC system (ala-thr), EC 3.A.1.5.-
   H2O [cytosol] + ATP [cytosol] + ala-L-Thr-L [extracellular] -> ADP [cytosol] + Phosphate [cytosol] + H+ [cytosol] + ala-L-Thr-L [cytosol]
   Genes: IKAFOJ_03665

5. Dipeptide transport via ABC system (ala-glu), EC 3.A.1.5.-
   H2O [cytosol] + ATP [cytosol] + ala-L-glu-L [extracellular] -> ADP [cytosol] + Phosphate [cytosol] + H+ [cytosol] + ala-L-glu-L [cytosol]
   Genes: IKAFOJ_03665

6. salicin transport via PEP:Pyr PTS
   Phosphoenolpyruvate [cytosol] + Salicin [extracellular] <-> Pyruvate [cytosol] + Salicin-6P [cytosol]
   Genes: IKAFOJ_02835

7. D-glucosamine transport via PEP:Pyr PTS
   Phosphoenolpyruvate [cytosol] + GLUM [extracellular] <-> Pyruvate [cytosol] + D-Glucosamine phosphate [cytosol]
   Genes: IKAFOJ_02835

8. D-fructose transport via PEP:Pyr PTS
   Phosphoenolpyruvate [cytosol] + D-Fructose [extracellular] <-> Pyruvate [cytosol] + D-fructose-1-phosphate [cytosol]
   Genes: IKAFOJ_02020 and IKAFOJ_10045 and IKAFOJ_02835 and (IKAFOJ_02020 or IKAFOJ_10045) and IKAFOJ_02020

9. mannitol transport via PEP:Pyr PTS
   Phosphoenolpyruvate [cytosol] + D-Mannitol [extracellular] <-> Pyruvate [cytosol] + D-mannitol-1-phosphate [cytosol]
   Genes: IKAFOJ_02835

10. maltose transport via PEP:Pyr PTS
   Phosphoenolpyruvate [cytosol] + Maltose [extracellular] <-> Pyruvate [cytosol] + maltose-6-phosphate [cytosol]
   Genes: IKAFOJ_02835

11. sucrose transport via PEP:Pyr PTS
   Phosphoenolpyruvate [cytosol] + Sucrose [extracellular] <-> Pyruvate [cytosol] + 6-Phosphosucrose [cytosol]
   Genes: IKAFOJ_02835

12. Galactitol transport via PEP:Pyr PTS
   Phosphoenolpyruvate [cytosol] + Dulcose [extracellular] <-> Pyruvate [cytosol] + Galactitol 1-phosphate [cytosol]
   Genes: IKAFOJ_02835

13. N-Acetyl-D-glucosamine transport via PEP:Pyr PTS
   Phosphoenolpyruvate [cytosol] + N-Acetyl-D-glucosamine [extracellular] <-> Pyruvate [cytosol] + N-Acetyl-D-glucosamine 6-phosphate [cytosol]
   Genes: IKAFOJ_02835

14. arbutin transport via PEP:Pyr PTS
   Phosphoenolpyruvate [cytosol] + Ursin [extracellular] <-> Pyruvate [cytosol] + Arbutin-6P [cytosol]
   Genes: IKAFOJ_02835

15. D-mannose transport via PEP:Pyr PTS
   Phosphoenolpyruvate [cytosol] + D-Mannose [extracellular] <-> Pyruvate [cytosol] + D-mannose-6-phosphate [cytosol]
   Genes: IKAFOJ_09910 and IKAFOJ_09910 and IKAFOJ_02835 and IKAFOJ_09905 and (IKAFOJ_01005 or IKAFOJ_10025 or IKAFOJ_10835) and (IKAFOJ_01005 or IKAFOJ_10025 or IKAFOJ_10835) and IKAFOJ_09905 and (IKAFOJ_01000 or IKAFOJ_10030) and IKAFOJ_09920 and IKAFOJ_09915 and IKAFOJ_09915 and (IKAFOJ_01010 or IKAFOJ_10020) and (IKAFOJ_01000 or IKAFOJ_10030) and (IKAFOJ_01010 or IKAFOJ_10020)

16. trehalose transport via PEP:Pyr PTS
   Phosphoenolpyruvate [cytosol] + TRHL [extracellular] <-> Pyruvate [cytosol] + Trehalose 6-phosphate [cytosol]
   Genes: IKAFOJ_02835

17. cellobiose transport via PEP:Pyr PTS
   Phosphoenolpyruvate [cytosol] + CELB [extracellular] <-> Pyruvate [cytosol] + cellobiose 6-phoshate [cytosol]
   Genes: IKAFOJ_07150 and IKAFOJ_11550 and IKAFOJ_11550 and (IKAFOJ_05900 or IKAFOJ_05905)

18. pyruvate reversible transport via proton symport
   Pyruvate [extracellular] + H+ [extracellular] <-> Pyruvate [cytosol] + H+ [cytosol]

19. Cadmium-translocating P-type ATPase, EC 3.6.3.3, 3.6.3.46, 3.A.3.-.-
   H2O [cytosol] + ATP [cytosol] + Cd2+ [cytosol] -> ADP [cytosol] + Phosphate [cytosol] + H+ [cytosol] + Cd2+ [extracellular]
   Genes: IKAFOJ_01985 or IKAFOJ_01990 or IKAFOJ_02005 or IKAFOJ_06550

20. calcium transport in/out via proton antiporter, EC 2.A.19.-.-
   Ca2+ [cytosol] + H+ [extracellular] <-> Ca2+ [extracellular] + H+ [cytosol]
   Genes: IKAFOJ_10925

21. nonpolar-amino-acid-transporting ATPase, EC 3.6.3.22
   H2O [cytosol] + ATP [cytosol] + L-Leucine [extracellular] -> ADP [cytosol] + Phosphate [cytosol] + H+ [cytosol] + L-Leucine [cytosol]
   Genes: IKAFOJ_02815 and IKAFOJ_02820 and IKAFOJ_02830 and IKAFOJ_02810 and IKAFOJ_02825

22. Branched chain amino acid:H+ symporter (Leucine)
   H+ [extracellular] + L-Leucine [extracellular] <-> H+ [cytosol] + L-Leucine [cytosol]
   Genes: IKAFOJ_05830

23. chromate transport out via proton antiport, EC 2.A.51.-.-
   H+ [extracellular] + chromate [cytosol] <-> H+ [cytosol] + chromate [extracellular]
   Genes: IKAFOJ_03600

24. oligopeptide-transporting ATPase, EC 3.6.3.23, 3.A.1.5.-
   H2O [cytosol] + ATP [cytosol] + Cys-Gly [extracellular] -> ADP [cytosol] + Phosphate [cytosol] + H+ [cytosol] + Cys-Gly [cytosol]
   Genes: IKAFOJ_01120 and IKAFOJ_03665

25. nickel transport via ABC system, EC 3.6.3.24, 7.2.2.i
   H2O [cytosol] + ATP [cytosol] + Ni2+ [extracellular] -> ADP [cytosol] + Phosphate [cytosol] + H+ [cytosol] + Ni2+ [cytosol]
   Genes: IKAFOJ_01115

26. oligopeptide-transporting ATPase, EC 3.6.3.23, 3.A.1.5.-
   H2O [cytosol] + ATP [cytosol] + Gly-Met [extracellular] -> ADP [cytosol] + Phosphate [cytosol] + H+ [cytosol] + Gly-Met [cytosol]
   Genes: IKAFOJ_03665

27. phosphate-transporting ATPase, EC 3.6.3.27, 3.A.1.7.-, 7.3.2.1
   H2O [cytosol] + ATP [cytosol] + Phosphate [extracellular] -> ADP [cytosol] + 2 Phosphate [cytosol] + H+ [cytosol]
   Genes: (IKAFOJ_10705 and IKAFOJ_10695 and IKAFOJ_10700 and IKAFOJ_10710) or IKAFOJ_00555 or IKAFOJ_00895 or IKAFOJ_01655 or IKAFOJ_02295 or IKAFOJ_02825 or IKAFOJ_02830 or IKAFOJ_03515 or IKAFOJ_03605 or IKAFOJ_03865 or IKAFOJ_04580 or IKAFOJ_05205 or IKAFOJ_05485 or IKAFOJ_05680 or IKAFOJ_06255 or IKAFOJ_06525 or IKAFOJ_07610 or IKAFOJ_08405 or IKAFOJ_09370 or IKAFOJ_09475 or IKAFOJ_09725 or IKAFOJ_09785 or IKAFOJ_09960 or IKAFOJ_11100 or IKAFOJ_11895 or IKAFOJ_12000

28. nonpolar-amino-acid-transporting ATPase, EC 3.6.3.22
   H2O [cytosol] + ATP [cytosol] + L-Methionine [extracellular] -> ADP [cytosol] + Phosphate [cytosol] + L-Methionine [cytosol] + H+ [cytosol]
   Genes: IKAFOJ_05590 and IKAFOJ_05580 and IKAFOJ_05585

29. oligopeptide-transporting ATPase, EC 3.6.3.23, 3.A.1.5.-
   H2O [cytosol] + ATP [cytosol] + ala-L-asp-L [extracellular] -> ADP [cytosol] + Phosphate [cytosol] + H+ [cytosol] + ala-L-asp-L [cytosol]
   Genes: IKAFOJ_03665

30. Branched chain amino acid:H+ symporter (Isoleucine)
   H+ [extracellular] + L-Isoleucine [extracellular] <-> H+ [cytosol] + L-Isoleucine [cytosol]
   Genes: IKAFOJ_05830

31. Gly-Phe ABC transporters, EC 3.A.1.5.-
   H2O [cytosol] + ATP [cytosol] + Gly-Phe [extracellular] -> ADP [cytosol] + Phosphate [cytosol] + H+ [cytosol] + Gly-Phe [cytosol]
   Genes: IKAFOJ_03665

32. spermidine transport via ABC system, EC 3.6.3.31
   H2O [cytosol] + ATP [cytosol] + Spermidine [extracellular] -> ADP [cytosol] + Phosphate [cytosol] + H+ [cytosol] + Spermidine [cytosol]
   Genes: IKAFOJ_08355 and IKAFOJ_08345 and IKAFOJ_08350 and IKAFOJ_08355

33. D-methionine transport via ABC system, EC 7.4.2.j
   H2O [cytosol] + ATP [cytosol] + D-Methionine [extracellular] -> ADP [cytosol] + Phosphate [cytosol] + H+ [cytosol] + D-Methionine [cytosol]
   Genes: IKAFOJ_05590 and IKAFOJ_05585

34. L-alanine transport in via proton symport
   L-Alanine [extracellular] + H+ [extracellular] <-> L-Alanine [cytosol] + H+ [cytosol]
   Genes: IKAFOJ_01090 or IKAFOJ_11880

35. Alanine-Sodium symporter
   L-Alanine [extracellular] + Na+ [extracellular] <-> L-Alanine [cytosol] + Na+ [cytosol]
   Genes: IKAFOJ_01090 or IKAFOJ_11880

36. Gly-Cys ABC transporters, EC 3.A.1.5.-
   H2O [cytosol] + ATP [cytosol] + Gly-Cys [extracellular] -> ADP [cytosol] + Phosphate [cytosol] + H+ [cytosol] + Gly-Cys [cytosol]
   Genes: (IKAFOJ_01130 or IKAFOJ_01880) and (IKAFOJ_01125 or IKAFOJ_01875) and IKAFOJ_03665

37. putrescine transport via ABC system, EC 3.6.3.31
   H2O [cytosol] + ATP [cytosol] + Putrescine [extracellular] -> ADP [cytosol] + Phosphate [cytosol] + H+ [cytosol] + Putrescine [cytosol]
   Genes: IKAFOJ_08355 and IKAFOJ_08345 and IKAFOJ_08350 and IKAFOJ_08355

38. Xanthine ion-coupled transport, EC 2.A.40.-.-
   H+ [extracellular] + XAN [extracellular] <-> H+ [cytosol] + XAN [cytosol]
   Genes: IKAFOJ_03700 or IKAFOJ_05275

39. oligopeptide-transporting ATPase, EC 3.6.3.23, 3.A.1.5.-
   H2O [cytosol] + ATP [cytosol] + Gly-Gln [extracellular] -> ADP [cytosol] + Phosphate [cytosol] + H+ [cytosol] + Gly-Gln [cytosol]
   Genes: IKAFOJ_03665

40. riboflavin transport in via proton symport
   H+ [extracellular] + Riboflavin [extracellular] <-> H+ [cytosol] + Riboflavin [cytosol]
   Genes: IKAFOJ_10525

41. ATP phosphohydrolase (polar-amino-acid-importing), EC 3.6.3.21
   H2O [cytosol] + ATP [cytosol] + L-Cysteine [extracellular] -> ADP [cytosol] + Phosphate [cytosol] + H+ [cytosol] + L-Cysteine [cytosol]
   Genes: IKAFOJ_00550

42. D-alanine transport via proton symport, EC 2.A.3.1.-
   H+ [extracellular] + D-Alanine [extracellular] <-> H+ [cytosol] + D-Alanine [cytosol]
   Genes: IKAFOJ_01090 or IKAFOJ_11880

43. formate transport in via proton symport
   Formate [extracellular] + H+ [extracellular] <-> Formate [cytosol] + H+ [cytosol]
   Genes: IKAFOJ_09625

44. Gly-Try ABC transporters, EC 3.A.1.5.-
   H2O [cytosol] + ATP [cytosol] + Gly-Tyr [extracellular] -> ADP [cytosol] + Phosphate [cytosol] + H+ [cytosol] + Gly-Tyr [cytosol]
   Genes: IKAFOJ_03665

45. Proton sodium antiport
   H+ [cytosol] + Na+ [extracellular] <-> H+ [extracellular] + Na+ [cytosol]
   Genes: IKAFOJ_10925

46. L-methionine S-oxide transport via ABC system
   H2O [cytosol] + ATP [cytosol] + L-Methionine S-oxide [extracellular] -> ADP [cytosol] + Phosphate [cytosol] + H+ [cytosol] + L-Methionine S-oxide [cytosol]
   Genes: IKAFOJ_05590 and IKAFOJ_05585

47. oligopeptide-transporting ATPase, EC 3.6.3.23, 3.A.1.5.-
   H2O [cytosol] + ATP [cytosol] + Ala-Leu [extracellular] -> ADP [cytosol] + Phosphate [cytosol] + H+ [cytosol] + Ala-Leu [cytosol]
   Genes: IKAFOJ_03665

48. oligopeptide-transporting ATPase, EC 3.6.3.23
   H2O [cytosol] + ATP [cytosol] + gly-asp-L [extracellular] -> ADP [cytosol] + Phosphate [cytosol] + H+ [cytosol] + gly-asp-L [cytosol]
   Genes: IKAFOJ_03665

49. D-glucose transport via PEP:Pyr PTS
   D-Glucose [extracellular] + Phosphoenolpyruvate [cytosol] -> Pyruvate [cytosol] + D-glucose-6-phosphate [cytosol]
   Genes: IKAFOJ_01015 and IKAFOJ_01750 and IKAFOJ_02835 and IKAFOJ_01750 and (IKAFOJ_03915 or IKAFOJ_09125)

50. phosphate transport in/out via three Na+ symporter, EC 2.A.58.-.-
   Phosphate [extracellular] + 3 Na+ [extracellular] -> Phosphate [cytosol] + 3 Na+ [cytosol]
   Genes: IKAFOJ_01385 or IKAFOJ_11935

51. Dipeptide transport via ABC system (gly-pro-L), EC 3.A.1.5.-
   H2O [cytosol] + ATP [cytosol] + gly-pro-L [extracellular] -> ADP [cytosol] + Phosphate [cytosol] + H+ [cytosol] + gly-pro-L [cytosol]
   Genes: IKAFOJ_03665

52. magnesium transport in/out via permease (no H+), EC 1.A.35.-.-
   Mg [cytosol] <-> Mg [extracellular]
   Genes: IKAFOJ_09755

53. sulfate transport in via proton symport, EC 2.A.53.-.-
   Sulfate [extracellular] + H+ [extracellular] <-> Sulfate [cytosol] + H+ [cytosol]
   Genes: IKAFOJ_01395

54. Tetrathionate oxidase, cytochrome-c reducing
   4 Sulfate [cytosol] + 20 H+ [extracellular] + 7 Cytochrome c2+ [cytosol] -> 10 H2O [cytosol] + Tetrathionate [cytosol] + 7 Cytochrome c3+ [cytosol]

55. Tetrathionate transport in via proton symport
   H+ [extracellular] + Tetrathionate [extracellular] <-> H+ [cytosol] + Tetrathionate [cytosol]

56. Gly-Leu ABC transporters, EC 3.A.1.5.-
   H2O [cytosol] + ATP [cytosol] + Gly-Leu [extracellular] -> ADP [cytosol] + Phosphate [cytosol] + H+ [cytosol] + Gly-Leu [cytosol]
   Genes: IKAFOJ_03665

57. nonpolar-amino-acid-transporting ATPase, EC 3.6.3.22
   H2O [cytosol] + ATP [cytosol] + L-Isoleucine [extracellular] -> ADP [cytosol] + Phosphate [cytosol] + H+ [cytosol] + L-Isoleucine [cytosol]
   Genes: IKAFOJ_02815 and IKAFOJ_02820 and IKAFOJ_02830 and IKAFOJ_02810 and IKAFOJ_02825

58. Biotin ABC transporter
   H2O [cytosol] + ATP [cytosol] + BIOT [extracellular] -> ADP [cytosol] + Phosphate [cytosol] + H+ [cytosol] + BIOT [cytosol]
   Genes: IKAFOJ_01535 or IKAFOJ_09765

59. Vitamin ABC transport
   H2O [cytosol] + ATP [cytosol] + Vitamin B12 [extracellular] -> ADP [cytosol] + Phosphate [cytosol] + H+ [cytosol] + Vitamin B12 [cytosol]
   Genes: IKAFOJ_05260 and IKAFOJ_05265

60. Dipeptide transport via ABC system (gly-glu)
   H2O [cytosol] + ATP [cytosol] + gly-glu-L [extracellular] -> ADP [cytosol] + Phosphate [cytosol] + H+ [cytosol] + gly-glu-L [cytosol]
   Genes: IKAFOJ_03665

61. L-valine transport in via proton symport
   H+ [extracellular] + L-Valine [extracellular] <-> H+ [cytosol] + L-Valine [cytosol]
   Genes: IKAFOJ_05830

62. oligopeptide-transporting ATPase, EC 3.6.3.23, 3.A.1.5.-
   H2O [cytosol] + ATP [cytosol] + Ala-Gln [extracellular] -> ADP [cytosol] + Phosphate [cytosol] + H+ [cytosol] + Ala-Gln [cytosol]
   Genes: IKAFOJ_03665

63. Uracil permease, EC 2.A.40.-.-
   H+ [extracellular] + Uracil [extracellular] <-> H+ [cytosol] + Uracil [cytosol]
   Genes: IKAFOJ_03700 or IKAFOJ_05275 or IKAFOJ_11785 or IKAFOJ_05275 or IKAFOJ_11785

64. Dipeptide transport via ABC system (met-ala), EC 3.A.1.5.-
   H2O [cytosol] + ATP [cytosol] + met-L-ala-L [extracellular] -> ADP [cytosol] + Phosphate [cytosol] + H+ [cytosol] + met-L-ala-L [cytosol]
   Genes: IKAFOJ_03665

65. nonpolar-amino-acid-transporting ATPase, EC 3.6.3.22
   H2O [cytosol] + ATP [cytosol] + L-Valine [extracellular] -> ADP [cytosol] + Phosphate [cytosol] + H+ [cytosol] + L-Valine [cytosol]
   Genes: IKAFOJ_02815 and IKAFOJ_02820 and IKAFOJ_02830 and IKAFOJ_02810 and IKAFOJ_02825

66. Dipeptide transport via ABC system (gly-asn), EC 3.A.1.5.-
   H2O [cytosol] + ATP [cytosol] + gly-asn-L [extracellular] -> ADP [cytosol] + Phosphate [cytosol] + H+ [cytosol] + gly-asn-L [cytosol]
   Genes: IKAFOJ_03665

67. oligopeptide-transporting ATPase, EC 3.6.3.23, 3.A.1.5.-
   H2O [cytosol] + ATP [cytosol] + Ala-His [extracellular] -> ADP [cytosol] + Phosphate [cytosol] + H+ [cytosol] + Ala-His [cytosol]
   Genes: IKAFOJ_03665

68. 2-Aminoethylphosphonate transport via ABC system
   H2O [cytosol] + ATP [cytosol] + Ciliatine [extracellular] -> ADP [cytosol] + Phosphate [cytosol] + H+ [cytosol] + Ciliatine [cytosol]
   Genes: IKAFOJ_05495 and IKAFOJ_05485 and IKAFOJ_05490

69. Adenosylcobalamin transport via ABC system (periplasm), EC 3.6.3.33
   H2O [cytosol] + ATP [cytosol] + Calomide [extracellular] -> ADP [cytosol] + Phosphate [cytosol] + H+ [cytosol] + Calomide [cytosol]
   Genes: IKAFOJ_05260 and IKAFOJ_05265

70. D-alanyl-D-alanine (DalaDala) transport via ABC system (periplasm), EC 3.6.3.23
   H2O [cytosol] + ATP [cytosol] + Ala-Ala [extracellular] -> ADP [cytosol] + Phosphate [cytosol] + H+ [cytosol] + Ala-Ala [cytosol]
   Genes: IKAFOJ_01120

71. Fructose transport via PEP:Pyr PTS (f6p generating) (periplasm)
   Phosphoenolpyruvate [cytosol] + D-Fructose [extracellular] -> Pyruvate [cytosol] + D-fructose-6-phosphate [cytosol]
   Genes: IKAFOJ_09910 and IKAFOJ_09910 and IKAFOJ_09905 and IKAFOJ_09905 and IKAFOJ_09920 and IKAFOJ_09915 and IKAFOJ_09915

72. Cob(1)alamin transport via ABC system (periplasm), EC 3.6.3.33
   H2O [cytosol] + ATP [cytosol] + Cbl [extracellular] -> ADP [cytosol] + Phosphate [cytosol] + H+ [cytosol] + Cbl [cytosol]
   Genes: IKAFOJ_05260 and IKAFOJ_05265

73. arginine/ornithine antiporter (periplasm)
   L-Arginine [extracellular] + Ornithine [cytosol] <-> L-Arginine [cytosol] + Ornithine [extracellular]
   Genes: IKAFOJ_01980 or IKAFOJ_10500

74. Chloride/proton antiport
   H+ [cytosol] + 2 Cl- [extracellular] <-> H+ [extracellular] + 2 Cl- [cytosol]
   Genes: IKAFOJ_09000

75. Mercury (Hg+2) ABC transporter (periplasm)
   H2O [cytosol] + ATP [cytosol] + Hg2+ [cytosol] -> ADP [cytosol] + Phosphate [cytosol] + H+ [cytosol] + Hg2+ [extracellular]
   Genes: IKAFOJ_01985 or IKAFOJ_01990 or IKAFOJ_02005 or IKAFOJ_06550

76. Zn2+:proton symport
   Zn2+ [extracellular] + H+ [extracellular] <-> Zn2+ [cytosol] + H+ [cytosol]
   Genes: IKAFOJ_06750 or IKAFOJ_11775

77. H2Ot5
   H2O [extracellular] <-> H2O [cytosol]

78. Ammonia transport via diffusion
   NH3 [extracellular] <-> NH3 [cytosol]

79. acetate reversible transport via proton symport, EC 2.A.1.13.-
   Acetate [extracellular] + H+ [extracellular] <-> Acetate [cytosol] + H+ [cytosol]

80. ATP phosphohydrolase (ferric-ion-transporting), EC 3.6.3.30, 7.2.2.e
   H2O [cytosol] + ATP [cytosol] + fe3 [extracellular] -> ADP [cytosol] + Phosphate [cytosol] + H+ [cytosol] + fe3 [cytosol]

81. O2 transport via diffusion
   O2 [extracellular] -> O2 [cytosol]

82. Methanol diffusion
   Methanol [extracellular] <-> Methanol [cytosol]

83. CO2 transporter via diffusion
   CO2 [extracellular] <-> CO2 [cytosol]

84. ethanol transport via diffusion (extracellular to periplasm)
   Ethanol [cytosol] <-> Ethanol [extracellular]

85. TrnRxn_cpd03662
   n-Butanol [cytosol] <-> n-Butanol [extracellular]

86. acetaldehyde transport via diffusion (extracellular to periplasm)
   Acetaldehyde [cytosol] <-> Acetaldehyde [extracellular]

87. D-lactate transport via proton symport (periplasm)
   H+ [extracellular] + D-Lactate [extracellular] <-> H+ [cytosol] + D-Lactate [cytosol]

88. (R)-Propane-1,2-diol transport via diffusion (extracellular to periplasm)
   (R)-1,2-Propanediol [cytosol] <-> (R)-1,2-Propanediol [extracellular]

89. h2s transport (periplasm)
   H2S [cytosol] <-> H2S [extracellular]

90. sulfite transport via diffusion (extracellular to periplasm)
   Sulfite [cytosol] <-> Sulfite [extracellular]

91. thiosulfate transport via diffusion (extracellular to periplasm)
   H2S2O3 [cytosol] <-> H2S2O3 [extracellular]

92. melibiose transport in via symport
   H+ [extracellular] + Melibiose [extracellular] -> Melibiose [cytosol] + H+ [cytosol]

93. Copper transport via ABC system
   H2O [cytosol] + ATP [cytosol] + Cu2+ [extracellular] -> ADP [cytosol] + Phosphate [cytosol] + Cu2+ [cytosol] + H+ [cytosol]
   Genes: IKAFOJ_01985 or IKAFOJ_01990 or IKAFOJ_02005 or IKAFOJ_06550

94. Copper-transporting ATPase, EC 3.6.3.-, 3.6.3.4, 3.A.3.-.-
   H2O [cytosol] + ATP [cytosol] + Cu2+ [cytosol] -> ADP [cytosol] + Phosphate [cytosol] + Cu2+ [extracellular] + H+ [cytosol]
   Genes: IKAFOJ_01985 or IKAFOJ_01990 or IKAFOJ_02005 or IKAFOJ_06550

95. iron (II) transport via ABC system
   H2O [cytosol] + ATP [cytosol] + Fe2+ [extracellular] -> ADP [cytosol] + Phosphate [cytosol] + H+ [cytosol] + Fe2+ [cytosol]
   Genes: IKAFOJ_05435

96. iron (II) transport via diffusion (extracellular to periplasm)
   Fe2+ [cytosol] <-> Fe2+ [extracellular]
   Genes: IKAFOJ_05435 or IKAFOJ_05435 or IKAFOJ_06660

Genes: IKAFOJ_05590, IKAFOJ_05585, IKAFOJ_01985, IKAFOJ_01990, IKAFOJ_02005, IKAFOJ_06550, IKAFOJ_03665, IKAFOJ_02835, IKAFOJ_02020, IKAFOJ_10045, IKAFOJ_10925, IKAFOJ_02815, IKAFOJ_02820, IKAFOJ_02830, IKAFOJ_02810, IKAFOJ_02825, IKAFOJ_05830, IKAFOJ_03600, IKAFOJ_01120, IKAFOJ_01115, IKAFOJ_05435, IKAFOJ_10705, IKAFOJ_10695, IKAFOJ_10700, IKAFOJ_10710, IKAFOJ_00555, IKAFOJ_00895, IKAFOJ_01655, IKAFOJ_02295, IKAFOJ_03515, IKAFOJ_03605, IKAFOJ_03865, IKAFOJ_04580, IKAFOJ_05205, IKAFOJ_05485, IKAFOJ_05680, IKAFOJ_06255, IKAFOJ_06525, IKAFOJ_07610, IKAFOJ_08405, IKAFOJ_09370, IKAFOJ_09475, IKAFOJ_09725, IKAFOJ_09785, IKAFOJ_09960, IKAFOJ_11100, IKAFOJ_11895, IKAFOJ_12000, IKAFOJ_05580, IKAFOJ_08355, IKAFOJ_08345, IKAFOJ_08350, IKAFOJ_01090, IKAFOJ_11880, IKAFOJ_01130, IKAFOJ_01880, IKAFOJ_01125, IKAFOJ_01875, IKAFOJ_03700, IKAFOJ_05275, IKAFOJ_10525, IKAFOJ_00550, IKAFOJ_09910, IKAFOJ_09905, IKAFOJ_01005, IKAFOJ_10025, IKAFOJ_10835, IKAFOJ_01000, IKAFOJ_10030, IKAFOJ_09920, IKAFOJ_09915, IKAFOJ_01010, IKAFOJ_10020, IKAFOJ_09625, IKAFOJ_01015, IKAFOJ_01750, IKAFOJ_03915, IKAFOJ_09125, IKAFOJ_01385, IKAFOJ_11935, IKAFOJ_09755, IKAFOJ_01395, IKAFOJ_01535, IKAFOJ_09765, IKAFOJ_05260, IKAFOJ_05265, IKAFOJ_11785, IKAFOJ_07150, IKAFOJ_11550, IKAFOJ_05900, IKAFOJ_05905, IKAFOJ_05495, IKAFOJ_05490, IKAFOJ_06660, IKAFOJ_01980, IKAFOJ_10500, IKAFOJ_09000, IKAFOJ_06750, IKAFOJ_11775

Subsystem: Transport